fwgem Ectocarpus sp6 SP: Entner-Doudoroff pathway I
Organism: Ectocarpus
7 reactions and 43 genes.

1. 2-Phospho-D-glycerate hydro-lyase (2PGADEHYDRAT-RXN)
   2-phospho-D-glycerate <-> phosphoenolpyruvate + H2O  (cytosol)
   Genes: (Ecto_sp6_S_contig3_9117_1) or (Ecto_sp6_S_contig13_2699_1) or (Ecto_sp6_S_contig157_4334_1 and Ecto_sp6_S_contig237_7324_1)

2. ATP:pyruvate O2-phosphotransferase (PEPDEPHOS-RXN)
   H+ + phosphoenolpyruvate + ADP -> pyruvate + ATP  (cytosol)
   Genes: (Ecto_sp6_S_contig33_9892_1) or (Ecto_sp6_S_contig22_6929_1) or (Ecto_sp6_S_contig12_2033_1) or (Ecto_sp6_S_contig13_2702_1)

3. D-Glyceraldehyde-3-phosphate:NAD+ oxidoreductase(phosphorylating) (GAPOXNPHOSPHN-RXN)
   D-glyceraldehyde 3-phosphate + phosphate + NAD+ <-> H+ + 3-phospho-D-glyceroyl phosphate + NADH  (cytosol)
   Genes: (Ecto_sp6_S_contig95_18599_1) or (Ecto_sp6_S_contig62_15058_1) or (Ecto_sp6_S_contig12_2167_1) or (Ecto_sp6_S_contig136_3276_1) or (Ecto_sp6_S_contig65_15366_1) or (Ecto_sp6_S_contig71_16279_1) or (Ecto_sp6_S_contig413_12010_1 and Ecto_sp6_S_contig5_13169_1) or (Ecto_sp6_S_contig136_3276_1 and Ecto_sp6_S_contig95_18599_1)

4. ATP:3-phospho-D-glycerate 1-phosphotransferase (PHOSGLYPHOS-RXN)
   3-phospho-D-glycerate + ATP <-> 3-phospho-D-glyceroyl phosphate + ADP  (cytosol)
   Genes: (Ecto_sp6_S_contig85_17681_1) or (Ecto_sp6_S_contig39_11115_1) or (Ecto_sp6_S_contig3_8855_1 and Ecto_sp6_S_contig263_8068_1) or (Ecto_sp6_S_contig9_18250_1) or (Ecto_sp6_S_contig7_16045_1) or (Ecto_sp6_S_contig88_17866_1) or (Ecto_sp6_S_contig21_6532_1) or (Ecto_sp6_S_contig46_12717_1) or (Ecto_sp6_S_contig7_16045_1 and Ecto_sp6_S_contig46_12717_1) or (Ecto_sp6_S_contig20_6304_1 and Ecto_sp6_S_contig20_6305_1) or (Ecto_sp6_S_contig88_17865_1)

5. D-Glucose-6-phosphate:NADP+ 1-oxoreductase (GLU6PDEHYDROG-RXN)
   D-glucopyranose 6-phosphate + NADP+ -> 6-phospho D-glucono-1,5-lactone + NADPH + H+  (cytosol)
   Genes: (Ecto_sp6_S_contig3_9016_1) or (Ecto_sp6_S_contig20_6206_1) or (Ecto_sp6_S_contig22_6875_1) or (Ecto_sp6_S_contig20_6206_1 and Ecto_sp6_S_contig20_6203_1) or (Ecto_sp6_S_contig20_6203_1)

6. 6-Phospho-D-glucono-1,5-lactone lactonohydrolase (6PGLUCONOLACT-RXN)
   6-phospho D-glucono-1,5-lactone + H2O -> H+ + D-gluconate 6-phosphate  (cytosol)
   Genes: Ecto_sp6_S_contig26_8026_1

7. 2-Phospho-D-glycerate 2,3-phosphomutase (RXN-15513)
   2-phospho-D-glycerate <-> 3-phospho-D-glycerate  (cytosol)
   Genes: (Ecto_sp6_S_contig14_3649_1) or (Ecto_sp6_S_contig48_12942_1) or (Ecto_sp6_S_contig115_1694_1) or (Ecto_sp6_S_contig41_11931_1) or (Ecto_sp6_S_contig14_3541_1) or (Ecto_sp6_S_contig123_2366_1) or (Ecto_sp6_S_contig123_2365_1) or (Ecto_sp6_S_contig14_3649_1 and Ecto_sp6_S_contig14_3650_1) or (Ecto_sp6_S_contig14_3650_1) or (Ecto_sp6_S_contig123_2366_1 and Ecto_sp6_S_contig123_2365_1) or (Ecto_sp6_S_contig40_11815_1) or (Ecto_sp6_S_contig14_3648_1)